GCA_013304445.1 (dienerlab/2026_strain_course): pyruvate fermentation to butanol II (engineered)
Organism: an organism or community that the file does not name
6 reactions and 3 genes.

- H+ + NADH + Crotonyl-CoA => NAD + Butyryl-CoA in the cytosol. Butanoyl-CoA:(acceptor) 2,3-oxidoreductase (EC 1.3.1.44), encoded by JAAITA010000001_1_267.
- NAD + CoA + Butanal <=> H+ + NADH + Butyryl-CoA in the cytosol. butanal:NAD+ oxidoreductase (CoA-acylating) (EC 1.2.1.57), encoded by JAAITA010000025_1_12.
- NADP + CoA + Butanal <=> H+ + NADPH + Butyryl-CoA in the cytosol. butanal:NADP+ oxidoreductase (CoA-acylating) (EC 1.2.1.57), encoded by JAAITA010000025_1_12.
- H+ + NADH + Butanal <=> NAD + n-Butanol in the cytosol. rxn02527 (EC 1.1.1.-), encoded by JAAITA010000003_1_87 or JAAITA010000025_1_12.
- H+ + NADH + (2E)-Hexenoyl-CoA => NAD + Hexanoyl-CoA in the cytosol. trans-2-hexenoyl-CoA  reductase (NAD+) (EC 1.3.1.44), encoded by JAAITA010000001_1_267.
- H+ + NADH + 4-methylpent-2-enoyl-CoA => NAD + 4-methylpentanoyl-CoA in the cytosol. trans-2-enoyl-CoA reductase (NAD+) (EC 1.3.1.44), encoded by JAAITA010000001_1_267.